Biosynthesis of siderophore group nonribosomal peptides in Parachlamydia acanthamoebae (strain UV7)
Subsystem of Path2Models BMID000000141806, a genome-scale metabolic model of Parachlamydia acanthamoebae (strain UV7). It holds 1 reaction and 1 gene.
The model assigns no subsystems; reactions are grouped by the KEGG pathway of their KEGG reaction, so a group may be only a fragment of its pathway. Arrows are two-way because the pipeline did not curate directions.

1. chorismate hydroxymutase, EC 5.4.4.2, 5.4.99.6
   chorismate(2-) <-> isochorismate(2-)  (intracellular)
   Genes: PUV_20310